model (cdalldorf/coralme): genome-scale metabolic model of an organism or community that the file does not name
File model.xml in the GitHub repository cdalldorf/coralme.

The model has 1997 reactions, 1648 metabolites and 1410 genes. Metabolites by compartment: cytosol 1087, periplasm 286, extracellular space 275.
The model file names no subsystems; reactions are grouped by the subsystem or pathway that their identifiers have in BiGG, VMH, KEGG or MetaCyc, so a group may be only a fragment of its pathway.

Subsystems (reactions, genes):
- Exchange and demand reactions: 242, 0
- Transport, Inner Membrane: 194, 213
- Reactions with no subsystem: 150, 176
- Cofactor and Prosthetic Group Biosynthesis: 137, 135
- Transport, Outer Membrane Porin: 129, 13
- Glycerophospholipid metabolism: 129, 23
- Cell Envelope Biosynthesis: 110, 45
- Nucleotide Salvage Pathway: 72, 56
- Transport: 60, 98
- Alternate Carbon Metabolism: 59, 60
- Inorganic Ion Transport and Metabolism: 50, 83
- Transport, Outer Membrane: 45, 24
- Membrane Lipid Metabolism: 40, 30
- Arginine and proline metabolism: 38, 44
- Murein Recycling: 30, 20
- PHAs Metabolism: 28, 3
- Oxidative Phosphorylation: 24, 62
- Purine and Pyrimidine Biosynthesis: 21, 20
- Tyrosine, Tryptophan, and Phenylalanine Metabolism: 19, 25
- Valine, leucine, and isoleucine metabolism: 18, 20
- Histidine metabolism: 16, 22
- Threonine and Lysine Metabolism: 16, 17
- Nitrogen metabolism: 15, 21
- Glycolysis / Gluconeogenesis: 15, 16
- Lipopolysaccharide Biosynthesis / Recycling: 14, 16
- Lysine metabolism: 13, 10
- Aromatic Compounds Degradation, B Ketoadipate pathway: 13, 19
- Methionine Metabolism: 12, 14
- Murein Biosynthesis: 12, 9
- Cysteine Metabolism: 11, 17
- Iron uptake and metabolism: 11, 16
- Pentose phosphate pathway: 10, 11
- Valine, leucine and isoleucine degradation: 10, 8
- Alanine and Aspartate Metabolism: 9, 13
- Folate Metabolism: 9, 16
- Glycine and Serine Metabolism: 9, 14
- Cofactor and Prosthetic Group Biosynthesis, Queuosine biosynthesis: 9, 3
- Pyruvate metabolism: 7, 12
- Citric Acid Cycle: 7, 11
- Glutamate metabolism: 7, 8
- Anaplerotic Reactions: 7, 7
- tRNA charging: 7, 8
- Tyrosine metabolism: 6, 7
- Porphyrin and chlorophyll metabolism: 6, 6
- Aromatic Acid Breakdown: 5, 5
- Alternate Carbon and Nitrogen source, Amines and Polyamines Metabolism: 5, 10
- 4 hydroxyphenylacetate catabolism: 5, 7
- Aromatic Compound degradation: 5, 3
- Glycine, serine and threonine metabolism: 4, 4
- Glyoxylate Metabolism: 4, 4
- Cofactor and Prosthetic Group Metabolism: 4, 12
- Cofactor and Prosthetic Group Biosynthesis, Porphyrin and Chlorophyll Metabolism: 4, 5
- Glycolysis: 3, 5
- Propanoate metabolism: 3, 4
- Methylglyoxal Metabolism: 3, 5
- Butanoate metabolism: 3, 6
- Pyrimidine catabolism: 3, 4
- Fatty acid activation: 3, 5
- Amino Acid Metabolism: 3, 2
- TCA cycle: 3, 5
- Vitamins and Cofactor Biosynthesis: 3, 4
- Alginate biosynthesis: 3, 6
- Ubiquinone and other terpenoid-quinone biosynthesis: 3, 2
- Cysteine and methionine metabolism: 3, 2
- Tryptophan metabolism: 3, 3
- Cofactor and Prosthetic Group Biosynthesis, FeS clusters metabolism: 3, 4
- Alternate Carbon and Nitrogen source, Nucleotide Metabolism: 3, 3
- Transport, ABC system: 2, 11
- Folate biosynthesis: 2, 2
- Riboflavin metabolism: 2, 2
- Central Metabolism: 2, 4
- Fructose and mannose metabolism: 2, 3
- NAD Metabolism: 2, 3
- Biomass and maintenance functions: 2, 1
- Respiration: 2, 2
- ROS Detoxification: 2, 5
- Cofactor biosynthesis: Vitamin B12: 2, 1
- C5-Branched dibasic acid metabolism: 2, 2
- phenazine-1-carboxylate biosynthesis: 2, 2
- aminophosphonate metabolism: 2, 2
- IMP Biosynthesis: 1, 2
- Other Amino Acid Metabolism: 1, 1
- beta-Alanine metabolism: 1, 1
- Sulfur metabolism: 1, 2
- Nucleotide Metabolism: 1, 1
- Pyrimidine metabolism: 1, 1
- Fatty Acid Degradation: 1, 5
- Glycerolipid metabolism: 1, 2
- Purine metabolism: 1, 1
- Glutathione metabolism: 1, 3
- Terpenoid backbone biosynthesis: 1, 1
- Fatty acid synthesis: 1, 4
- Nitrite metabolism: 1, 1
- Gluconeogenesis: 1, 1
- Vitamin B6 metabolism: 1, 1
- Pyridoxine Metabolism: 1, 1
- Nucleotides: 1, 2
- Glycine, serine, alanine, and threonine metabolism: 1, 2
- UREA CYCLE: 1, 8
- Transport, extracellular: 1, 0
- Benzoate degradation: 1, 1
- Sulfite metabolism: 1, 3
- Inositol Metabolism: 1, 1
- Vitamin B12 and protoheme metabolism: 1, 1
- ubiquinol-9 biosynthesis (prokaryotic): 1, 3
- Synthesis and degradation of ketone bodies: 1, 1
- Biosynthesis of siderophore group nonribosomal peptides: 1, 1
- 2-deoxy-D-glucose 6-phosphate degradation: 1, 3
- Alternate Carbon, Butanediol Metabolism: 1, 4
- Glyoxylate and dicarboxylate metabolism: 1, 3
- Selenocompound metabolism: 1, 1
- Penicillin and cephalosporin biosynthesis: 1, 1
- Energy Production and Conversion: 1, 3
- Transport, periplasmatic: 1, 0
- Cell Envelope Biosynthesis, O antigen Biosynthesis: 1, 1
- Biotin metabolism: 1, 1
- Cell Envelope Biosynthesis, Lipid A Biosynthesis: 1, 2
- Heavy Metal Tolerance: 1, 1
- Aromatic Compounds Degradation, Homogentisate pathway: 1, 2
- Starch and sucrose metabolism: 1, 1
- Redox Metabolism: 1, 2
- Amino sugar and nucleotide sugar metabolism: 1, 1
- Vitamins & Cofactor Biosynthesis: 1, 1
- Aromatic Compounds Degradation, Toluene Pathway: 1, 2

Biomass reaction Changed stoichiometry from original (RNA, Glycogen, Formula Wts), scaled: 0.000262925 [2Fe-2S] iron-sulfur cluster + 0.0218083 Pseudomonas aeruginosa LPS core + KDO2-lipidA + 0.511459 L-Alanine + 0.334718 L-Arginine + 0.116304 L-Asparagine + 0.23376 L-Aspartate + 70.4959 ATP + 0.00723622 Cardiolipin (tetrahexadecanoyl, n-C16:0) + 0.00383481 Cardiolipin (tetrahexadec-9-enoyl, n-C16:1) + 0.000348176 Cardiolipin (tetraoctadecanoyl, n-C18:0) + 0.0109469 Cardiolipin (tetraoctadec-11-enoyl, n-C18:1) + 0.000494264 clpn170cyc + 0.000900876 clpn190cyc + 0.000197197 Coenzyme A + 0.161116 CTP + 0.0442179 L-Cysteine + 0.0127329 DATP + 0.0250501 DCTP + 0.0250501 DGTP + 0.0127329 DTTP + 0.266984 L-Glutamine + 0.188682 L-Glutamate + 0.367824 Glycine + 0.181524 Glycogen + 0.161058 GTP + 66.0235 H2O + 0.095543 L-Histidine + 0.183382 L-Isoleucine + 0.54511 L-Leucine + 0.12681 L-Lysine + 0.0904991 L-Methionine + 0.000262925 5,10-Methylenetetrahydrofolate + 0.0440332 Phosphatidylethanolamine (dihexadecanoyl, n-C16:0) + 0.0186792 Phosphatidylethanolamine (dihexadec-9enoyl, n-C16:1) + 0.00190522 Phosphatidylethanolamine (dioctadecanoyl, n-C18:0) + 0.0627923 Phosphatidylethanolamine (dioctadec-11-enoyl, n-C18:1) + 0.00125238 pe170cyc + 0.00278455 pe190cyc + 0.0629017 peptido_pa + 0.011562 Phosphatidylglycerol (dihexadecanoyl, n-C16:0) + 0.00349713 Phosphatidylglycerol (dihexadec-9-enoyl, n-C16:1) + 0.000388243 Phosphatidylglycerol (dioctadecanoyl, n-C18:0) + 0.0106414 Phosphatidylglycerol (dioctadec-11-enoyl, n-C18:1) + 0.000729427 pg170cyc + 0.00145885 pg190cyc + 0.155476 L-Phenylalanine + 0.22318 L-Proline + 0.0760532 Putrescine + 0.000262925 Ubiquinol-9 + 0.243866 L-Serine + 0.000262925 Thiamine diphosphate + 0.185158 L-Threonine + 0.0656049 L-Tryptophan + 0.111113 L-Tyrosine + 0.0818728 UTP + 0.300757 L-Valine => 70.4139 ADP + 70.4139 H+ + 70.4139 Phosphate + 0.561556 Diphosphate

Biomass reaction Changed stoichiometry from original (RNA, Glycogen, Formula Wts), scaled: 0.000262925 [2Fe-2S] iron-sulfur cluster + 0.0218083 Pseudomonas aeruginosa LPS core + KDO2-lipidA + 0.511459 L-Alanine + 0.334718 L-Arginine + 0.116304 L-Asparagine + 0.23376 L-Aspartate + 70.4959 ATP + 0.00724145 Cardiolipin (tetrahexadecanoyl, n-C16:0) + 0.00383758 Cardiolipin (tetrahexadec-9-enoyl, n-C16:1) + 0.000348428 Cardiolipin (tetraoctadecanoyl, n-C18:0) + 0.0109548 Cardiolipin (tetraoctadec-11-enoyl, n-C18:1) + 0.000494621 clpn170cyc + 0.000901526 clpn190cyc + 0.000197197 Coenzyme A + 0.161116 CTP + 0.0442179 L-Cysteine + 0.0127329 DATP + 0.0250501 DCTP + 0.0250501 DGTP + 0.0127329 DTTP + 0.266984 L-Glutamine + 0.188682 L-Glutamate + 0.367824 Glycine + 0.181524 Glycogen + 0.161058 GTP + 66.0235 H2O + 0.095543 L-Histidine + 0.183382 L-Isoleucine + 0.54511 L-Leucine + 0.12681 L-Lysine + 0.0904991 L-Methionine + 0.000262925 5,10-Methylenetetrahydrofolate + 0.044065 Phosphatidylethanolamine (dihexadecanoyl, n-C16:0) + 0.0186926 Phosphatidylethanolamine (dihexadec-9enoyl, n-C16:1) + 0.0019066 Phosphatidylethanolamine (dioctadecanoyl, n-C18:0) + 0.0628377 Phosphatidylethanolamine (dioctadec-11-enoyl, n-C18:1) + 0.00125329 pe170cyc + 0.00278656 pe190cyc + 0.0629017 peptido_pa + 0.0115703 Phosphatidylglycerol (dihexadecanoyl, n-C16:0) + 0.00349966 Phosphatidylglycerol (dihexadec-9-enoyl, n-C16:1) + 0.000388524 Phosphatidylglycerol (dioctadecanoyl, n-C18:0) + 0.0106491 Phosphatidylglycerol (dioctadec-11-enoyl, n-C18:1) + 0.000729953 pg170cyc + 0.00145991 pg190cyc + 0.155476 L-Phenylalanine + 0.22318 L-Proline + 0.0760532 Putrescine + 0.000262925 Ubiquinol-9 + 0.243866 L-Serine + 0.185158 L-Threonine + 0.0656049 L-Tryptophan + 0.111113 L-Tyrosine + 0.0818728 UTP + 0.300757 L-Valine => 70.4139 ADP + 70.4139 H+ + 70.4139 Phosphate + 0.561556 Diphosphate